Pathway: Dioxin degradation - Mycobacterium tuberculosis variant bovis BCG Pasteur 1173P2
KEGG pathway mbb00621
Organism: Mycobacterium tuberculosis variant bovis BCG Pasteur 1173P2 (Prokaryotes > Bacteria > Actinomycetota > Mycobacterium)
The steps and any description are KEGG's general ones. This genome's genes are matched to them by orthology.
Class: Metabolism > Xenobiotics biodegradation and metabolism

Dioxins and dioxin-like compounds, including PCDDs, PCDFs and PCBs, are persistent organic pollutants (POPs) that are resistant to environmental degradation. However, POPs can be degraded by certain microorganisms with acquisition of a novel set of enzymes, such as biphenyl degradation by Paraburkholderia xenovorans LB400 involving four novel enzymes encoded in operon-like structures. DDT, another POP, and carbazol are also known to be degraded in similar pathways.

Reactions
  2-Hydroxy-2,4-pentadienoate => 4-Hydroxy-2-oxopentanoate. 2-Hydroxy-2,4-pentadienoate + H2O <=> 4-Hydroxy-2-oxopentanoate (R02601, EC 4.2.1.80). Catalysed by 2-keto-4-pentenoate hydratase: BCG_3600c.
  4-Hydroxy-2-oxopentanoate => Pyruvate + Acetaldehyde. Acetaldehyde + Pyruvate <=> 4-Hydroxy-2-oxopentanoate (R00750, EC 4.1.3.39). Catalysed by 4-hydroxy 2-oxovalerate aldolase: mhpE (BCG_3534c), BCG_3598c.
  Acetaldehyde => Acetyl-CoA. Acetaldehyde + CoA + NAD+ <=> Acetyl-CoA + NADH + H+ (R00228, EC 1.2.1.10). Catalysed by acetaldehyde dehydrogenase: BCG_3599c.
